Cardiolipin Biosynthesis CL(18:2(9Z,12Z)/22:6(4Z,7Z,10Z,13Z,16Z,19Z)/22:6(4Z,7Z,10Z,13Z,16Z,19Z)/20:3(11Z,14Z,17Z)) (SMP0218849)

Organism: Homo sapiens
Category: Metabolic

Summary
Cardiolipin (CL) is an important component of the inner mitochondrial membrane where it constitutes about 20% of the total lipid composition. It is essential for the optimal function of numerous enzymes that are involved in mitochondrial energy metabolism (Wikipedia). Cardiolipin biosynthesis occurs mainly in the mitochondria, but there also exists an alternative synthesis route for CDP-diacylglycerol that takes place in the endoplasmic reticulum. This second route may supplement this pathway. All membrane-localized enzymes are coloured dark green in the image. First, dihydroxyacetone phosphate (or glycerone phosphate) from glycolysis is used by the cytosolic enzyme glycerol-3-phosphate dehydrogenase [NAD(+)] to synthesize sn-glycerol 3-phosphate. Second, the mitochondrial outer membrane enzyme glycerol-3-phosphate acyltransferase esterifies an acyl-group to the sn-1 position of sn-glycerol 3-phosphate to form 1-acyl-sn-glycerol 3-phosphate (lysophosphatidic acid or LPA). Third, the enzyme 1-acyl-sn-glycerol-3-phosphate acyltransferase converts LPA into phosphatidic acid (PA or 1,2-diacyl-sn-glycerol 3-phosphate) by esterifying an acyl-group to the sn-2 position of the glycerol backbone. PA is then transferred to the inner mitochondrial membrane to continue cardiolipin synthesis. Fourth, magnesium-dependent phosphatidate cytidylyltransferase catalyzes the conversion of PA into CDP-diacylglycerol. Fifth, CDP-diacylglycerol--glycerol-3-phosphate 3-phosphatidyltransferase synthesizes phosphatidylglycerophosphate (PGP). Sixth, phosphatidylglycerophosphatase and protein-tyrosine phosphatase dephosphorylates PGP to form phosphatidylglycerol (PG). Last, cardiolipin synthase catalyzes the synthesis of cardiolipin by transferring a phosphatidyl group from a second CDP-diacylglycerol to PG. It requires a divalent metal cation cofactor.

References
PMID 16678169, PMID 21173190, PMID 22409430, PMID 18238778, PMID 24549054, PMID 7772607, PMID 14702039, PMID 17974005